# Fatty acid degradation - Helicobacter pylori Shi417
KEGG pathway hhr00071
Organism: Helicobacter pylori Shi417 (Prokaryotes > Bacteria > Campylobacterota > Helicobacter)
Genes are placed on KEGG's reference pathway by orthology. The organism may not use every step.
Class: Metabolism > Lipid metabolism

## Reactions
  3-Oxohexanoyl-CoA <=> Butanoyl-CoA + Acetyl-CoA. Acetyl-CoA + Butanoyl-CoA <=> CoA + 3-Oxohexanoyl-CoA (R01177, EC 2.3.1.9). Catalysed by acetyl-CoA C-acetyltransferase: HPSH417_03305.
  Acetoacetyl-CoA <=> Acetyl-CoA. 2 Acetyl-CoA <=> CoA + Acetoacetyl-CoA (R00238, EC 2.3.1.9). Catalysed by acetyl-CoA C-acetyltransferase: HPSH417_03305.
